Cysteine and methionine metabolism - Candidatus Profftella armatura (Diaphorina cf. continua)
KEGG pathway parm00270
Organism: Candidatus Profftella armatura (Diaphorina cf. continua) (Prokaryotes > Bacteria > Betaproteobacteria > Profftella)
Genes are placed on KEGG's reference pathway by orthology. The organism may not use every step.
Only part of this genome's gene assignments is listed here.
Class: Metabolism > Amino acid metabolism

Cysteine and methionine are sulfur-containing amino acids. Cysteine is synthesized from serine through different pathways in different organism groups. In bacteria and plants, cysteine is converted from serine (via acetylserine) by transfer of hydrogen sulfide. In animals, methionine-derived homocysteine is used as sulfur source and its condensation product with serine (cystathionine) is converted to cysteine. Cysteine is metabolized to pyruvate in multiple routes. Methionine is an essential amino acid, which animals cannot synthesize. In bacteria and plants, methionine is synthesized from aspartate. S-Adenosylmethionine (SAM), synthesized from methionine and ATP, is a methyl group donor in many important transfer reactions including DNA methylation for regulation of gene expression. SAM may also be used to regenerate methionine in the methionine salvage pathway.

Methionine degradation (module M00035, partly present):
(1) L-Methionine => S-Adenosyl-L-methionine. Orthophosphate + Diphosphate + S-Adenosyl-L-methionine <=> ATP + L-Methionine + H2O (R00177, EC 2.5.1.6). Catalysed by S-adenosylmethionine synthetase: metK (PADco_3550).
(2) S-Adenosyl-L-methionine => S-Adenosyl-L-homocysteine. Reaction R04858.
(3) S-Adenosyl-L-homocysteine => L-Homocysteine. S-Adenosyl-L-homocysteine + H2O <=> Adenosine + L-Homocysteine (R00192, EC 3.13.2.1). Catalysed by adenosylhomocysteinase: ahcY (PADco_3540).
(4) L-Serine + L-Homocysteine => L-Cystathionine. Reaction R01290.

Further reactions:
(2R)-3-Sulfolactate <=> 3-Sulfopyruvate. (2R)-3-Sulfolactate + NAD+ <=> 3-Sulfopyruvate + NADH + H+ (R07136, EC 1.1.1.37). Catalysed by malate dehydrogenase: mdH (PADco_0740).
